Cardiolipin Biosynthesis CL(20:4(5Z,8Z,11Z,14Z)/18:1(9Z)/20:3(11Z,14Z,17Z)/14:0) (SMP0321346)

Organism: Mus musculus
Category: Metabolite Pathway / Metabolic

Summary
Cardiolipin (CL) is an important component of the inner mitochondrial membrane where it constitutes about 20% of the total lipid composition. It is essential for the optimal function of numerous enzymes that are involved in mitochondrial energy metabolism (Wikipedia). Cardiolipin biosynthesis occurs mainly in the mitochondria, but there also exists an alternative synthesis route for CDP-diacylglycerol that takes place in the endoplasmic reticulum. This second route may supplement this pathway. All membrane-localized enzymes are coloured dark green in the image. First, dihydroxyacetone phosphate (or glycerone phosphate) from glycolysis is used by the cytosolic enzyme glycerol-3-phosphate dehydrogenase [NAD(+)] to synthesize sn-glycerol 3-phosphate. Second, the mitochondrial outer membrane enzyme glycerol-3-phosphate acyltransferase esterifies an acyl-group to the sn-1 position of sn-glycerol 3-phosphate to form 1-acyl-sn-glycerol 3-phosphate (lysophosphatidic acid or LPA). Third, the enzyme 1-acyl-sn-glycerol-3-phosphate acyltransferase converts LPA into phosphatidic acid (PA or 1,2-diacyl-sn-glycerol 3-phosphate) by esterifying an acyl-group to the sn-2 position of the glycerol backbone. PA is then transferred to the inner mitochondrial membrane to continue cardiolipin synthesis. Fourth, magnesium-dependent phosphatidate cytidylyltransferase catalyzes the conversion of PA into CDP-diacylglycerol. Fifth, CDP-diacylglycerol--glycerol-3-phosphate 3-phosphatidyltransferase synthesizes phosphatidylglycerophosphate (PGP). Sixth, phosphatidylglycerophosphatase and protein-tyrosine phosphatase dephosphorylates PGP to form phosphatidylglycerol (PG). Last, cardiolipin synthase catalyzes the synthesis of cardiolipin by transferring a phosphatidyl group from a second CDP-diacylglycerol to PG. It requires a divalent metal cation cofactor.

Reactions among these elements
1. Dihydroxyacetone phosphate + NADH => Glycerol 3-phosphate + NAD; catalyst: Glycerol-3-phosphate dehydrogenase [NAD(+)], cytoplasmic (Gpd1)
2. Arachidonyl-CoA + Glycerol 3-phosphate => Coenzyme A + LysoPA(20:4(5Z,8Z,11Z,14Z)/0:0); catalyst: Glycerol-3-phosphate acyltransferase (Gpam)
3. LysoPA(20:4(5Z,8Z,11Z,14Z)/0:0) + Oleoyl-CoA => PA(20:4(5Z,8Z,11Z,14Z)/18:1(9Z)) + Coenzyme A; catalyst: 1-Acyl-sn-glycerol-3-phosphate acyltransferase epsilon (Agpat5)
4. Cytidine triphosphate + PA(20:4(5Z,8Z,11Z,14Z)/18:1(9Z)) => Pyrophosphate + CDP-DG(20:4(5Z,8Z,11Z,14Z)/18:1(9Z)); catalyst: Phosphatidate cytidylyltransferase 2 (Cds2)
5. CDP-DG(20:4(5Z,8Z,11Z,14Z)/18:1(9Z)) + Glycerol 3-phosphate => PGP(20:4(5Z,8Z,11Z,14Z)/18:1(9Z)) + Cytidine monophosphate; catalyst: CDP-diacylglycerol--glycerol-3-phosphate 3-phosphatidyltransferase, mitochondrial (Pgs1)

Proteins
Glycerol-3-phosphate dehydrogenase [NAD(+)], cytoplasmic (Gpd1, P13707); Glycerol-3-phosphate dehydrogenase [NAD(+)], cytoplasmic (Gpd1, Q5DTS5); 1-Acyl-sn-glycerol-3-phosphate acyltransferase epsilon (Agpat5, Q9D1E8); 1-acyl-sn-glycerol-3-phosphate acyltransferase epsilon (Agpat5, Q8CGN6); Phosphatidate cytidylyltransferase 2 (Cds2, Q99L43); Phosphatidate cytidylyltransferase 2 (Cds2, Q6NSU1); CDP-diacylglycerol--glycerol-3-phosphate 3-phosphatidyltransferase, mitochondrial (Pgs1, Q8BHF7); CDP-diacylglycerol--glycerol-3-phosphate 3-phosphatidyltransferase, mitochondrial (Pgs1, Q8R4R7); Phosphatidylglycerophosphatase and protein-tyrosine phosphatase 1 (Ptpmt1, Q66GT5); Phosphatidylglycerophosphatase and protein-tyrosine phosphatase 1 (Ptpmt1, Q9D622); Glycerol-3-phosphate acyltransferase; Cardiolipin synthase

Genes in the diagram
Gpam, Crls1

Metabolites
Arachidonyl-CoA; CDP-DG(20:4(5Z,8Z,11Z,14Z)/18:1(9Z)); Coenzyme A; Cytidine monophosphate; Cytidine triphosphate; Dihydroxyacetone phosphate; Glycerol 3-phosphate; Hydrogen Ion; LysoPA(20:4(5Z,8Z,11Z,14Z)/0:0); NAD; NADH; Oleoyl-CoA; PA(20:4(5Z,8Z,11Z,14Z)/18:1(9Z)); PG(16:0/16:0); PGP(20:4(5Z,8Z,11Z,14Z)/18:1(9Z)); Phosphate; Pyrophosphate; Water

References
PMID 3027100, PMID 3755721, PMID 3015943, PMID 1721057, PMID 16682971, PMID 16141072